Organism: Homo sapiens
Category: Metabolite Pathway / Metabolic

Summary
A triglyceride (TG, triacylglycerol, TAG, or triacylglyceride) is an ester derived from glycerol and three fatty acids. Triglycerides are the main constituents of body fat in humans and other animals, as well as vegetable fat. They are also present in the blood to enable the bidirectional transference of adipose fat and blood glucose from the liver, and are a major component of human skin oils. (Wikipedia) De novo biosynthesis of triglycerides is also known as the phosphatidic acid pathway, and it is mainly associated with the liver and adipose tissue. All membrane-localized enzymes are coloured dark green in the image. First, dihydroxyacetone phosphate (or glycerone phosphate) from glycolysis is used by the cytosolic enzyme glycerol-3-phosphate dehydrogenase [NAD(+)] to synthesize sn-glycerol 3-phosphate. Second, the mitochondrial outer membrane enzyme glycerol-3-phosphate acyltransferase esterifies an acyl-group to the sn-1 position of sn-glycerol 3-phosphate to form 1-acyl-sn-glycerol 3-phosphate (lysophosphatidic acid or LPA). The next three steps are localized to the endoplasmic reticulum membrane. The enzyme 1-acyl-sn-glycerol-3-phosphate acyltransferase converts LPA into phosphatidic acid (1,2-diacyl-sn-glycerol 3-phosphate) by esterifying an acyl-group to the sn-2 position of the glycerol backbone. Next, magnesium-dependent phosphatidate phosphatase catalyzes the conversion of phosphatidic acid into diacylglycerol. Last, the enzyme diacylglycerol O-acyltransferase synthesizes triacylglycerol from diacylglycerol and a fatty acyl-CoA.

Steps
1. NADH + Dihydroxyacetone phosphate + Hydrogen Ion => NAD + Glycerol 3-phosphate; catalysed by Glycerol-3-phosphate dehydrogenase [NAD(+)], cytoplasmic (GPD1)
2. Dihomo-gamma-Linolenoyl-CoA + Glycerol 3-phosphate => Coenzyme A + LPA(20:3(8Z,11Z,14Z)/0:0); catalysed by Glycerol-3-phosphate acyltransferase 1, mitochondrial (GPAM)
3. gamma-Linolenoyl-CoA + LPA(20:3(8Z,11Z,14Z)/0:0) => Coenzyme A + PA(20:3(8Z,11Z,14Z)/18:3(6Z,9Z,12Z)); catalysed by 1-acyl-sn-glycerol-3-phosphate acyltransferase alpha (AGPAT1)
4. Water + PA(20:3(8Z,11Z,14Z)/18:3(6Z,9Z,12Z)) => DG(20:3(8Z,11Z,14Z)/18:3(6Z,9Z,12Z)/0:0) + Phosphate; catalysed by Phosphatidate phosphatase LPIN1 (LPIN1)
5. DG(20:3(8Z,11Z,14Z)/18:3(6Z,9Z,12Z)/0:0) + Stearidonoyl-CoA => Coenzyme A + TG(20:3(8Z,11Z,14Z)/18:3(6Z,9Z,12Z)/18:4(6Z,9Z,12Z,15Z)); catalysed by Diacylglycerol O-acyltransferase 1 (DGAT1)

Linked pathways
Glycolysis via Dihydroxyacetone phosphate

Proteins
Glycerol-3-phosphate acyltransferase 1, mitochondrial (GPAM, Q9HCL2); Glycerol-3-phosphate dehydrogenase [NAD(+)], cytoplasmic (GPD1, P21695); 1-acyl-sn-glycerol-3-phosphate acyltransferase alpha (AGPAT1, Q99943); Diacylglycerol O-acyltransferase 1 (DGAT1, O75907); Phosphatidate phosphatase LPIN1 (LPIN1, Q14693)

Metabolites
Coenzyme A; DG(20:3(8Z,11Z,14Z)/18:3(6Z,9Z,12Z)/0:0); Dihomo-gamma-Linolenoyl-CoA; Dihydroxyacetone phosphate; Glycerol 3-phosphate; Hydrogen Ion; LPA(20:3(8Z,11Z,14Z)/0:0); NAD; NADH; PA(20:3(8Z,11Z,14Z)/18:3(6Z,9Z,12Z)); Phosphate; Stearidonoyl-CoA; TG(20:3(8Z,11Z,14Z)/18:3(6Z,9Z,12Z)/18:4(6Z,9Z,12Z,15Z)); Water; gamma-Linolenoyl-CoA

References
PMID 18238778, PMID 21873652, PMID 16214399, PMID 8944226, PMID 24549054, PMID 7772607, PMID 14702039, PMID 17974005

Pathway: De Novo Triacylglycerol Biosynthesis TG(20:3(8Z,11Z,14Z)/18:3(6Z,9Z,12Z)/18:4(6Z,9Z,12Z,15Z)) (SMP0035044, PW035946)